One subsystem of SRR9274769.asm1 (Gibbons-Lab/2021_microbiome_course_data), a genome-scale metabolic model of an organism or community that the file does not name: 84 reactions and 9 genes.
The model file names no subsystems; reactions are grouped by the subsystem or pathway that their identifiers have in BiGG, VMH, KEGG or MetaCyc, so a group may be only a fragment of its pathway.

- 2-Acyl-sn-glycero-3-phosphoethanolamine (n-C14:0) + ATP + Tetradecanoate (n-C14:0) -> AMP + Phosphatidylethanolamine (ditetradecanoyl, n-C14:0) + Diphosphate in the cytosol. 2-acyl-glycerophospho-ethanolamine acyltransferase (n-C14:0), encoded by k141_82_16.
- 2-Acyl-sn-glycero-3-phosphoethanolamine (n-C16:0) + ATP + Hexadecanoate (n-C16:0) -> AMP + Phosphatidylethanolamine (dihexadecanoyl, n-C16:0) + Diphosphate in the cytosol. 2-acyl-glycerophospho-ethanolamine acyltransferase (n-C16:0) (EC 2.3.1.40), encoded by k141_82_16.
- 2-Acyl-sn-glycero-3-phosphoethanolamine (n-C18:0) + ATP + Octadecanoate (n-C18:0) -> AMP + Phosphatidylethanolamine (dioctadecanoyl, n-C18:0) + Diphosphate in the cytosol. 2-acyl-glycerophospho-ethanolamine acyltransferase (n-C18:0) (EC 2.3.1.40), encoded by k141_82_16.
- 2-Acyl-sn-glycero-3-phosphoethanolamine (n-C18:1) + ATP + Octadecenoate (n-C18:1) -> AMP + Phosphatidylethanolamine (dioctadec-11-enoyl, n-C18:1) + Diphosphate in the cytosol. 2-acyl-glycerophospho-ethanolamine acyltransferase (n-C18:1), encoded by k141_82_16.
- 2-Acyl-sn-glycero-3-phosphoglycerol (n-C14:0) + ATP + Tetradecanoate (n-C14:0) -> AMP + Phosphatidylglycerol (ditetradecanoyl, n-C14:0) + Diphosphate in the cytosol. 2-acyl-glycerophospho-glycerol acyltransferase (n-C14:0), encoded by k141_82_16.
- 2-Acyl-sn-glycero-3-phosphoglycerol (n-C16:0) + ATP + Hexadecanoate (n-C16:0) -> AMP + Phosphatidylglycerol (dihexadecanoyl, n-C16:0) + Diphosphate in the cytosol. 2-acyl-glycerophospho-glycerol acyltransferase (n-C16:0), encoded by k141_82_16.
- 2-Acyl-sn-glycero-3-phosphoglycerol (n-C18:0) + ATP + Octadecanoate (n-C18:0) -> AMP + Phosphatidylglycerol (dioctadecanoyl, n-C18:0) + Diphosphate in the cytosol. 2-acyl-glycerophospho-glycerol acyltransferase (n-C18:0), encoded by k141_82_16.
- 2-Acyl-sn-glycero-3-phosphoglycerol (n-C18:1) + ATP + Octadecenoate (n-C18:1) -> AMP + Phosphatidylglycerol (dioctadec-11-enoyl, n-C18:1) + Diphosphate in the cytosol. 2-acyl-glycerophospho-glycerol acyltransferase (n-C18:1), encoded by k141_82_16.
- 1,2-Diacyl-sn-glycerol (ditetradecanoyl, n-C14:0) + ATP -> ADP + H+ + 1,2-ditetradecanoyl-sn-glycerol 3-phosphate in the cytosol. Diacylglycerol kinase (n-C14:0), no gene assigned.
- CTP + H+ + 1,2-ditetradecanoyl-sn-glycerol 3-phosphate -> CDP-1,2-ditetradecanoylglycerol + Diphosphate in the cytosol. CDP-diacylglycerol synthetase (n-C14:0) (EC 2.7.7.41), encoded by k141_47_29.
- CDP-1,2-ditetradecanoylglycerol + Glycerol 3-phosphate -> CMP + H+ + Phosphatidylglycerophosphate (ditetradecanoyl, n-C14:0) in the cytosol. Phosphatidylglycerol synthase (n-C14:0), encoded by k141_24_187 or k141_47_18.
- 1,2-Diacyl-sn-glycerol (ditetradec-7-enoyl, n-C14:1) + ATP -> ADP + H+ + 1,2-ditetradec-7-enoyl-sn-glycerol 3-phosphate in the cytosol. Diacylglycerol kinase (n-C14:1), no gene assigned.
- CTP + H+ + 1,2-ditetradec-7-enoyl-sn-glycerol 3-phosphate -> CDP-1,2-ditetradec-7-enoylglycerol + Diphosphate in the cytosol. CDP-diacylglycerol synthetase (n-C14:1) (EC 2.7.7.41), encoded by k141_47_29.
- CDP-1,2-ditetradec-7-enoylglycerol + Glycerol 3-phosphate -> CMP + H+ + Phosphatidylglycerophosphate (ditetradec-7-enoyl, n-C14:1) in the cytosol. Phosphatidylglycerol synthase (n-C14:1), encoded by k141_24_187 or k141_47_18.
- 1,2-Diacyl-sn-glycerol (dihexadecanoyl, n-C16:0) + ATP -> ADP + H+ + 1,2-dihexadecanoyl-sn-glycerol 3-phosphate in the cytosol. Diacylglycerol kinase (n-C16:0) (EC 2.7.1.107), encoded by k141_16_13.
- CTP + H+ + 1,2-dihexadecanoyl-sn-glycerol 3-phosphate -> CDP-1,2-dihexadecanoylglycerol + Diphosphate in the cytosol. CDP-diacylglycerol synthetase (n-C16:0) (EC 2.7.7.41), encoded by k141_47_29.
- CDP-1,2-dihexadecanoylglycerol + Glycerol 3-phosphate -> CMP + H+ + Phosphatidylglycerophosphate (dihexadecanoyl, n-C16:0) in the cytosol. Phosphatidylglycerol synthase (n-C16:0) (EC 2.7.8.5), encoded by k141_24_187 or k141_47_18.
- H2O + Phosphatidylglycerophosphate (dihexadecanoyl, n-C16:0) -> Phosphatidylglycerol (dihexadecanoyl, n-C16:0) + Phosphate in the cytosol. Phosphatidylglycerol phosphate phosphatase (n-C16:0) (EC 3.1.3.27), encoded by k141_97_8.
- 1,2-Diacyl-sn-glycerol (dihexadec-9-enoyl, n-C16:1) + ATP -> ADP + H+ + 1,2-dihexadec-9-enoyl-sn-glycerol 3-phosphate in the cytosol. Diacylglycerol kinase (n-C16:1), no gene assigned.
- CTP + H+ + 1,2-dihexadec-9-enoyl-sn-glycerol 3-phosphate -> CDP-1,2-dihexadec-9-enoylglycerol + Diphosphate in the cytosol. CDP-diacylglycerol synthetase (n-C16:1) (EC 2.7.7.41), encoded by k141_47_29.
- CDP-1,2-dihexadec-9-enoylglycerol + Glycerol 3-phosphate -> CMP + H+ + Phosphatidylglycerophosphate (dihexadec-9-enoyl, n-C16:1) in the cytosol. Phosphatidylglycerol synthase (n-C16:1) (EC 2.7.8.5), encoded by k141_24_187 or k141_47_18.
- 1,2-Diacyl-sn-glycerol (dioctadecanoyl, n-C18:0) + ATP -> ADP + H+ + 1,2-dioctadecanoyl-sn-glycerol 3-phosphate in the cytosol. Diacylglycerol kinase (n-C18:0), no gene assigned.
- CTP + H+ + 1,2-dioctadecanoyl-sn-glycerol 3-phosphate -> CDP-1,2-dioctadecanoylglycerol + Diphosphate in the cytosol. CDP-diacylglycerol synthetase (n-C18:0) (EC 2.7.7.41), encoded by k141_47_29.
- CDP-1,2-dioctadecanoylglycerol + Glycerol 3-phosphate -> CMP + H+ + Phosphatidylglycerophosphate (dioctadecanoyl, n-C18:0) in the cytosol. Phosphatidylglycerol synthase (n-C18:0) (EC 2.7.8.5), encoded by k141_24_187 or k141_47_18.
- 1,2-Diacyl-sn-glycerol (dioctadec-11-enoyl, n-C18:1) + ATP -> ADP + H+ + 1,2-dioctadec-11-enoyl-sn-glycerol 3-phosphate in the cytosol. Diacylglycerol kinase (n-C18:1), no gene assigned.
- CTP + H+ + 1,2-dioctadec-11-enoyl-sn-glycerol 3-phosphate -> CDP-1,2-dioctadec-11-enoylglycerol + Diphosphate in the cytosol. CDP-diacylglycerol synthetase (n-C18:1) (EC 2.7.7.41), encoded by k141_47_29.
- CDP-1,2-dioctadec-11-enoylglycerol + Glycerol 3-phosphate -> CMP + H+ + Phosphatidylglycerophosphate (dioctadec-11-enoyl, n-C18:1) in the cytosol. Phosphatidylglycerol synthase (n-C18:1) (EC 2.7.8.5), encoded by k141_24_187 or k141_47_18.
- Dihydroxyacetone phosphate + H+ + NADH <-> Glycerol 3-phosphate + NAD+ in the cytosol. Glycerol 3 phosphate dehydrogenase  NAD (EC 1.1.1.8, 1.1.1.94), encoded by k141_46_35.
- Dodecanoyl-ACP (n-C12:0ACP) + Glycerol 3-phosphate -> 1-dodecanoyl-sn-glycerol 3-phosphate + Acyl carrier protein in the cytosol. Glycerol-3-phosphate acyltransferase (C12:0) (EC 2.3.1.15), no gene assigned.
- 1-dodecanoyl-sn-glycerol 3-phosphate + Dodecanoyl-ACP (n-C12:0ACP) -> Acyl carrier protein + 1,2-didodecanoyl-sn-glycerol 3-phosphate in the cytosol. 1-tetradecanoyl-sn-glycerol 3-phosphate O-acyltransferase (n-C12:0) (EC 2.3.1.51), encoded by k141_24_198.
- CTP + H+ + 1,2-didodecanoyl-sn-glycerol 3-phosphate -> CDP-1,2-didodecanoylglycerol + Diphosphate in the cytosol. CDP-diacylglycerol synthetase (n-C12:0) (EC 2.7.7.41), encoded by k141_47_29.
- CDP-1,2-didodecanoylglycerol + Glycerol 3-phosphate -> CMP + H+ + Phosphatidylglycerophosphate (didodecanoyl, n-C12:0) in the cytosol. Phosphatidylglycerol synthase (n-C12:0) (EC 2.7.8.5), encoded by k141_24_187 or k141_47_18.
- Glycerol 3-phosphate + Cis-tetradec-7-enoyl-[acyl-carrier protein] (n-C14:1) -> 1-tetradec-7-enoyl-sn-glycerol 3-phosphate + Acyl carrier protein in the cytosol. Glycerol-3-phosphate acyltransferase (C14:1) (EC 2.3.1.15), no gene assigned.
- 1-tetradec-7-enoyl-sn-glycerol 3-phosphate + Cis-tetradec-7-enoyl-[acyl-carrier protein] (n-C14:1) -> Acyl carrier protein + 1,2-ditetradec-7-enoyl-sn-glycerol 3-phosphate in the cytosol. 1-tetradec-7-enoyl-sn-glycerol 3-phosphate O-acyltransferase (n-C14:1) (EC 2.3.1.51), encoded by k141_24_198.
- Glycerol 3-phosphate + Cis-hexadec-9-enoyl-[acyl-carrier protein] (n-C16:1) -> 1-hexadec-9-enoyl-sn-glycerol 3-phosphate + Acyl carrier protein in the cytosol. Glycerol-3-phosphate acyltransferase (C16:1) (EC 2.3.1.15), no gene assigned.
- 1-hexadec-9-enoyl-sn-glycerol 3-phosphate + Cis-hexadec-9-enoyl-[acyl-carrier protein] (n-C16:1) -> Acyl carrier protein + 1,2-dihexadec-9-enoyl-sn-glycerol 3-phosphate in the cytosol. 1-hexadec-7-enoyl-sn-glycerol 3-phosphate O-acyltransferase (n-C16:1) (EC 2.3.1.51), encoded by k141_24_198.
- Sn-Glycero-3-phosphoethanolamine + H2O -> Ethanolamine + Glycerol 3-phosphate + H+ in the cytosol. Glycerophosphodiester phosphodiesterase (Glycerophosphoethanolamine) (EC 3.1.4.2, 3.1.4.46), encoded by k141_16_26.
- 2-Acyl-sn-glycero-3-phosphoglycerol (n-C12:0) + H2O -> Dodecanoate (n-C12:0) + Glycerophosphoglycerol + H+ in the cytosol. Lysophospholipase L2 (2-acylglycerophosphoglycerol, n-C12:0), no gene assigned.
- 2-Acyl-sn-glycero-3-phosphoethanolamine (n-C12:0) + ATP + Dodecanoate (n-C12:0) -> AMP + Phosphatidylethanolamine (didodecanoyl, n-C12:0) + Diphosphate in the cytosol. 2-acyl-glycerophospho-ethanolamine acyltransferase (n-C12:0), encoded by k141_82_16.
- 2-Acyl-sn-glycero-3-phosphoglycerol (n-C12:0) + ATP + Dodecanoate (n-C12:0) -> AMP + Phosphatidylglycerol (didodecanoyl, n-C12:0) + Diphosphate in the cytosol. 2-acyl-glycerophospho-glycerol acyltransferase (n-C12:0), encoded by k141_82_16.
- Glycerophosphoglycerol + H2O -> Glycerol 3-phosphate + Glycerol + H+ in the cytosol. Glycerophosphodiester phosphodiesterase (Glycerophosphoglycerol) (EC 3.1.4.46), encoded by k141_16_26.
- 2-Acyl-sn-glycero-3-phosphoglycerol (n-C14:1) + H2O -> Glycerophosphoglycerol + H+ + Tetradecenoate (n-C14:1) in the cytosol. Lysophospholipase L2 (2-acylglycerophosphoglycerol, n-C14:1), no gene assigned.
- 2-Acyl-sn-glycero-3-phosphoethanolamine (n-C14:1) + ATP + Tetradecenoate (n-C14:1) -> AMP + Phosphatidylethanolamine (ditetradec-7-enoyl, n-C14:1) + Diphosphate in the cytosol. 2-acyl-glycerophospho-ethanolamine acyltransferase (n-C14:1), encoded by k141_82_16.
- 2-Acyl-sn-glycero-3-phosphoglycerol (n-C14:1) + ATP + Tetradecenoate (n-C14:1) -> AMP + Phosphatidylglycerol (ditetradec-7-enoyl, n-C14:1) + Diphosphate in the cytosol. 2-acyl-glycerophospho-glycerol acyltransferase (n-C14:1), encoded by k141_82_16.
- 2-Acyl-sn-glycero-3-phosphoglycerol (n-C16:1) + H2O -> Glycerophosphoglycerol + H+ + Hexadecenoate (n-C16:1) in the cytosol. Lysophospholipase L2 (2-acylglycerophosphoglycerol, n-C16:1), no gene assigned.
- 2-Acyl-sn-glycero-3-phosphoethanolamine (n-C16:1) + ATP + Hexadecenoate (n-C16:1) -> AMP + Phosphatidylethanolamine (dihexadec-9enoyl, n-C16:1) + Diphosphate in the cytosol. 2-acyl-glycerophospho-ethanolamine acyltransferase (n-C16:1), encoded by k141_82_16.
- 2-Acyl-sn-glycero-3-phosphoglycerol (n-C16:1) + ATP + Hexadecenoate (n-C16:1) -> AMP + Phosphatidylglycerol (dihexadec-9-enoyl, n-C16:1) + Diphosphate in the cytosol. 2-acyl-glycerophospho-glycerol acyltransferase (n-C16:1), encoded by k141_82_16.
- H2O + 1,2-ditetradec-7-enoyl-sn-glycerol 3-phosphate -> 1,2-Diacyl-sn-glycerol (ditetradec-7-enoyl, n-C14:1) + Phosphate in the periplasm. Phosphatidate phosphatase (periplasmic, n-C14:1), no gene assigned.
- H2O + 1,2-dihexadec-9-enoyl-sn-glycerol 3-phosphate -> 1,2-Diacyl-sn-glycerol (dihexadec-9-enoyl, n-C16:1) + Phosphate in the periplasm. Phosphatidate phosphatase (periplasmic, n-C16:1), no gene assigned.
- H2O + Phosphatidylglycerophosphate (didodecanoyl, n-C12:0) -> Phosphatidylglycerol (didodecanoyl, n-C12:0) + Phosphate in the periplasm. Phosphatidylglycerol phosphate phosphatase (periplasm, n-C14:0) (EC 3.1.3.27), no gene assigned.
- H2O + Phosphatidylglycerol (didodecanoyl, n-C12:0) -> 2-Acyl-sn-glycero-3-phosphoglycerol (n-C12:0) + Dodecanoate (n-C12:0) + H+ in the periplasm. Phospholipase A1 (phosphatidylglycerol, n-C12:0) (periplasm), no gene assigned.
- H2O + Phosphatidylglycerophosphate (ditetradecanoyl, n-C14:0) -> Phosphatidylglycerol (ditetradecanoyl, n-C14:0) + Phosphate in the periplasm. Phosphatidylglycerol phosphate phosphatase (periplasm, n-C14:0), no gene assigned.
- 2 Phosphatidylglycerol (ditetradecanoyl, n-C14:0) <-> Cardiolipin (tetratetradecanoyl, n-C14:0) + Glycerol in the periplasm. Cardiolipin synthase (periplasmic, n-C14:0), no gene assigned.
- Cardiolipin (tetratetradecanoyl, n-C14:0) + H2O -> H+ + 1,2-ditetradecanoyl-sn-glycerol 3-phosphate + Phosphatidylglycerol (ditetradecanoyl, n-C14:0) in the periplasm. Cardiolipin hydrolase (periplasm, n-C14:0), no gene assigned.
- H2O + 1,2-ditetradecanoyl-sn-glycerol 3-phosphate -> 1,2-Diacyl-sn-glycerol (ditetradecanoyl, n-C14:0) + Phosphate in the periplasm. Phosphatidate phosphatase (periplasmic, n-C14:0), no gene assigned.
- H2O + Phosphatidylglycerol (ditetradecanoyl, n-C14:0) -> 2-Acyl-sn-glycero-3-phosphoglycerol (n-C14:0) + H+ + Tetradecanoate (n-C14:0) in the periplasm. Phospholipase A1 (phosphatidylglycerol, n-C14:0) (periplasm), no gene assigned.
- 2 Phosphatidylglycerol (dihexadecanoyl, n-C16:0) <-> Cardiolipin (tetrahexadecanoyl, n-C16:0) + Glycerol in the periplasm. Cardiolipin synthase (periplasmic, n-C16:0), no gene assigned.
- Cardiolipin (tetrahexadecanoyl, n-C16:0) + H2O -> H+ + 1,2-dihexadecanoyl-sn-glycerol 3-phosphate + Phosphatidylglycerol (dihexadecanoyl, n-C16:0) in the periplasm. Cardiolipin hydrolase (periplasm, n-C16:0), no gene assigned.
- H2O + 1,2-dihexadecanoyl-sn-glycerol 3-phosphate -> 1,2-Diacyl-sn-glycerol (dihexadecanoyl, n-C16:0) + Phosphate in the periplasm. Phosphatidate phosphatase (periplasmic, n-C16:0) (EC 3.1.3.4), no gene assigned.
- H2O + Phosphatidylglycerol (dihexadecanoyl, n-C16:0) -> 2-Acyl-sn-glycero-3-phosphoglycerol (n-C16:0) + H+ + Hexadecanoate (n-C16:0) in the periplasm. Phospholipase A1 (phosphatidylglycerol, n-C16:0) (periplasm), no gene assigned.
- 2 Phosphatidylglycerol (dioctadecanoyl, n-C18:0) <-> Cardiolipin (tetraoctadecanoyl, n-C18:0) + Glycerol in the periplasm. Cardiolipin synthase (periplasmic, n-C18:0), no gene assigned.
- Cardiolipin (tetraoctadecanoyl, n-C18:0) + H2O -> H+ + 1,2-dioctadecanoyl-sn-glycerol 3-phosphate + Phosphatidylglycerol (dioctadecanoyl, n-C18:0) in the periplasm. Cardiolipin hydrolase (periplasm, n-C18:0), no gene assigned.
- H2O + 1,2-dioctadecanoyl-sn-glycerol 3-phosphate -> 1,2-Diacyl-sn-glycerol (dioctadecanoyl, n-C18:0) + Phosphate in the periplasm. Phosphatidate phosphatase (periplasmic, n-C18:0), no gene assigned.
- H2O + Phosphatidylglycerol (dioctadecanoyl, n-C18:0) -> 2-Acyl-sn-glycero-3-phosphoglycerol (n-C18:0) + H+ + Octadecanoate (n-C18:0) in the periplasm. Phospholipase A1 (phosphatidylglycerol, n-C18:0) (periplasm), no gene assigned.
- 2 Phosphatidylglycerol (dioctadec-11-enoyl, n-C18:1) <-> Cardiolipin (tetraoctadec-11-enoyl, n-C18:1) + Glycerol in the periplasm. Cardiolipin synthase (periplasmic, n-C18:1), no gene assigned.
- Cardiolipin (tetraoctadec-11-enoyl, n-C18:1) + H2O -> H+ + 1,2-dioctadec-11-enoyl-sn-glycerol 3-phosphate + Phosphatidylglycerol (dioctadec-11-enoyl, n-C18:1) in the periplasm. Cardiolipin hydrolase (periplasm, n-C18:1), no gene assigned.
- H2O + 1,2-dioctadec-11-enoyl-sn-glycerol 3-phosphate -> 1,2-Diacyl-sn-glycerol (dioctadec-11-enoyl, n-C18:1) + Phosphate in the periplasm. Phosphatidate phosphatase (periplasmic, n-C18:1), no gene assigned.
- H2O + Phosphatidylglycerol (dioctadec-11-enoyl, n-C18:1) -> 2-Acyl-sn-glycero-3-phosphoglycerol (n-C18:1) + H+ + Octadecenoate (n-C18:1) in the periplasm. Phospholipase A1 (phosphatidylglycerol, n-C18:1) (periplasm), no gene assigned.
- H2O + Phosphatidylglycerophosphate (ditetradec-7-enoyl, n-C14:1) -> Phosphatidylglycerol (ditetradec-7-enoyl, n-C14:1) + Phosphate in the periplasm. Phosphatidylglycerol phosphate phosphatase (periplasm, n-C14:1), no gene assigned.
- H2O + Phosphatidylglycerol (ditetradec-7-enoyl, n-C14:1) -> 2-Acyl-sn-glycero-3-phosphoglycerol (n-C14:1) + H+ + Tetradecenoate (n-C14:1) in the periplasm. Phospholipase A1 (phosphatidylglycerol, n-C14:1) (periplasm), no gene assigned.
- H2O + Phosphatidylglycerophosphate (dihexadecanoyl, n-C16:0) -> Phosphatidylglycerol (dihexadecanoyl, n-C16:0) + Phosphate in the periplasm. Phosphatidylglycerol phosphate phosphatase (periplasm, n-C16:0) (EC 3.1.3.27), no gene assigned.
- H2O + Phosphatidylglycerophosphate (dihexadec-9-enoyl, n-C16:1) -> Phosphatidylglycerol (dihexadec-9-enoyl, n-C16:1) + Phosphate in the periplasm. Phosphatidylglycerol phosphate phosphatase (periplasm, n-C16:1) (EC 3.1.3.27), no gene assigned.
- H2O + Phosphatidylglycerol (dihexadec-9-enoyl, n-C16:1) -> 2-Acyl-sn-glycero-3-phosphoglycerol (n-C16:1) + H+ + Hexadecenoate (n-C16:1) in the periplasm. Phospholipase A1 (phosphatidylglycerol, n-C16:1) (periplasm), no gene assigned.
- H2O + Phosphatidylglycerophosphate (dioctadecanoyl, n-C18:0) -> Phosphatidylglycerol (dioctadecanoyl, n-C18:0) + Phosphate in the periplasm. Phosphatidylglycerol phosphate phosphatase (periplasm, n-C18:0) (EC 3.1.3.27), no gene assigned.
- H2O + Phosphatidylglycerophosphate (dioctadec-11-enoyl, n-C18:1) -> Phosphatidylglycerol (dioctadec-11-enoyl, n-C18:1) + Phosphate in the periplasm. Phosphatidylglycerol phosphate phosphatase (periplasm, n-C18:1) (EC 3.1.3.27), no gene assigned.
- H2O + Phosphatidylethanolamine (didodecanoyl, n-C12:0) -> 2-Acyl-sn-glycero-3-phosphoethanolamine (n-C12:0) + Dodecanoate (n-C12:0) + H+ in the periplasm. Phospholipase A1 (phosphatidylethanolamine, n-C12:0) (periplasm), no gene assigned.
- H2O + Phosphatidylethanolamine (ditetradecanoyl, n-C14:0) -> 2-Acyl-sn-glycero-3-phosphoethanolamine (n-C14:0) + H+ + Tetradecanoate (n-C14:0) in the periplasm. Phospholipase A1 (phosphatidylethanolamine, n-C14:0) (periplasm), no gene assigned.
- H2O + Phosphatidylethanolamine (ditetradec-7-enoyl, n-C14:1) -> 2-Acyl-sn-glycero-3-phosphoethanolamine (n-C14:1) + H+ + Tetradecenoate (n-C14:1) in the periplasm. Phospholipase A1 (phosphatidylethanolamine, n-C14:1) (periplasm), no gene assigned.
- H2O + Phosphatidylethanolamine (dihexadecanoyl, n-C16:0) -> 2-Acyl-sn-glycero-3-phosphoethanolamine (n-C16:0) + H+ + Hexadecanoate (n-C16:0) in the periplasm. Phospholipase A1 (phosphatidylethanolamine, n-C16:0) (periplasm) (EC 3.1.1.32), no gene assigned.
- H2O + Phosphatidylethanolamine (dihexadec-9enoyl, n-C16:1) -> 2-Acyl-sn-glycero-3-phosphoethanolamine (n-C16:1) + H+ + Hexadecenoate (n-C16:1) in the periplasm. Phospholipase A1 (phosphatidylethanolamine, n-C16:1) (periplasm), no gene assigned.
- H2O + Phosphatidylethanolamine (dioctadecanoyl, n-C18:0) -> 2-Acyl-sn-glycero-3-phosphoethanolamine (n-C18:0) + H+ + Octadecanoate (n-C18:0) in the periplasm. Phospholipase A1 (phosphatidylethanolamine, n-C18:0) (periplasm) (EC 3.1.1.32), no gene assigned.
- H2O + Phosphatidylethanolamine (dioctadec-11-enoyl, n-C18:1) -> 2-Acyl-sn-glycero-3-phosphoethanolamine (n-C18:1) + H+ + Octadecenoate (n-C18:1) in the periplasm. Phospholipase A1 (phosphatidylethanolamine, n-C18:1) (periplasm), no gene assigned.
- H2O + 1,2-didodecanoyl-sn-glycerol 3-phosphate -> 1-dodecanoyl-sn-glycerol 3-phosphate + Dodecanoate (n-C12:0) + H+ in the periplasm. Phospholipase A2 (phosphatidate, n-C12:0) (periplasm) (EC 3.1.1.4), no gene assigned.
- 1-dodecanoyl-sn-glycerol 3-phosphate + H2O -> Dodecanoate (n-C12:0) + Glycerol 3-phosphate + H+ in the periplasm. Lysophospholipase L1 (2-acylglycerophosphotidate, n-C12:0) (periplasm) (EC 3.1.1.5), no gene assigned.

Subsystem: Glycerophospholipid metabolism